Alanine and aspartate metabolism in Saccharomyces cerevisiae S288C
Subsystem of iFF708 (Sophlechim/Modelagem-in-silico-de-plataformas-microbianas-em-escala-gen-mica), a genome-scale metabolic model of Saccharomyces cerevisiae S288C. It holds 10 reactions and 10 genes.

- homocysteine_C4H9NO2S + S-adenosyl-L-methionine_C15H22N6O5S -> S-adenosyl-L-homocysteine_C14H20N6O5S + L-methionine_C5H11NO2S in the cytosol. Homocysteine S-methyltransferase 1 (EC 2.1.1.10), encoded by MHT1 [YLL062C].
- glutamate_C5H9NO4 + oxaloacetate_C4H4O5 <-> 2-oxoglutarate_C5H6O5 + L-aspartate_C4H7NO4 in the mitochondrion. Aspartate aminotransferase, mitochondrial (EC 2.6.1.1), encoded by AAT1 [YKL106W].
- glutamate_C5H9NO4 + pyruvate_C3H4O3 <-> 2-oxoglutarate_C5H6O5 + L-alanine_C3H7NO2 in the mitochondrion. Probable alanine aminotransferase, mitochondrial (EC 2.6.1.2), encoded by ALT1 [YLR089C].
- homocysteine_C4H9NO2S + S-adenosyl-L-methionine_C15H22N6O5S -> S-adenosyl-L-homocysteine_C14H20N6O5S + L-methionine_C5H11NO2S in the cytosol. Homocysteine S-methyltransferase 2 (EC 2.1.1.10), encoded by SAM4 [YPL273W].
- acetyl-CoA_C23H38N7O17P3S + carnitinium_C7H15NO3 -> coenzyme A_C21H36N7O16P3S + O-acetylcarnitine_C9H17NO4 in the cytosol. Carnitine O-acetyltransferase, mitochondrial (EC 2.3.1.7), encoded by CAT2 [YML042W].
- O-acetylcarnitine_C9H17NO4 + coenzyme A_C21H36N7O16P3S -> carnitinium_C7H15NO3 + acetyl-CoA_C23H38N7O17P3S in the mitochondrion. Putative mitochondrial carnitine O-acetyltransferase (EC 2.3.1.7), encoded by YAT1 [YAR035W].
- L-aspartate_C4H7NO4 + ATP_C10H16N5O13P3 + L-glutamine_C5H10N2O3 -> diphosphate_H4O7P2 + L-asparagine_C4H8N2O3 + L-glutamate_C5H9NO4 + AMP_C10H14N5O7P in the cytosol. Asparagine synthetase [glutamine-hydrolyzing] 1 (EC 6.3.5.4), encoded by ASN1 [YPR145W].
- L-glutamate_C5H9NO4 + oxaloacetate_C4H4O5 <-> L-aspartate_C4H7NO4 + 2-oxoglutarate_C5H6O5 in the cytosol. Aspartate aminotransferase, cytoplasmic (EC 2.6.1.1), encoded by AAT2 [YLR027C].
- L-aspartate_C4H7NO4 + ATP_C10H16N5O13P3 + L-glutamine_C5H10N2O3 -> diphosphate_H4O7P2 + L-asparagine_C4H8N2O3 + L-glutamate_C5H9NO4 + AMP_C10H14N5O7P in the cytosol. Asparagine synthetase [glutamine-hydrolyzing] 2 (EC 6.3.5.4), encoded by ASN2 [YGR124W].
- L-glutamate_C5H9NO4 + pyruvate_C3H4O3 <-> L-alanine_C3H7NO2 + 2-oxoglutarate_C5H6O5 in the cytosol. Probable alanine aminotransferase (EC 2.6.1.2), encoded by ALT2 [YDR111C].

Genes: ASN1, ASN2, AAT2, MHT1, AAT1, SAM4, CAT2, YAT1, ALT2, ALT1